ecoli (jotech/gapseq): adenine and adenosine salvage I
Organism: an organism or community that the file does not name
15 reactions and 7 genes.

1. Adenosine:phosphate alpha-D-ribosyltransferase, EC 2.4.2.1
   Phosphate + Adenosine <-> Adenine + Ribose 1-phosphate  (cytosol)
   Genes: NP_416902.1 or NP_417084.1 or NP_418801.1

2. AMP:diphosphate phospho-D-ribosyltransferase, EC 2.4.2.7
   Adenine + PRPP -> PPi + H+ + AMP  (cytosol)
   Genes: NP_414667.4 or NP_414773.1 or NP_415002.1

3. Deoxyadenosine:orthophosphate ribosyltransferase, EC 2.4.2.1
   Phosphate + Deoxyadenosine <-> Adenine + deoxyribose-1-phosphate  (cytosol)
   Genes: NP_416902.1 or NP_417084.1 or NP_418801.1

4. Deoxyguanosine:orthophosphate ribosyltransferase, EC 2.4.2.2, 2.4.2.4
   Phosphate + Deoxyguanosine <-> Guanine + deoxyribose-1-phosphate  (cytosol)
   Genes: NP_416902.1 or NP_417084.1 or NP_418799.1 or NP_418801.1

5. GMP:diphosphate 5-phospho-alpha-D-ribosyltransferase, EC 2.4.2.7
   PRPP + Guanine -> PPi + H+ + GMP  (cytosol)
   Genes: NP_414667.4 or NP_414773.1 or NP_415002.1

6. guanosine:phosphate alpha-D-ribosyltransferase, EC 2.4.2.1
   Phosphate + Guanosine <-> Ribose 1-phosphate + Guanine  (cytosol)
   Genes: NP_416902.1 or NP_417084.1 or NP_418801.1

7. inosine:phosphate alpha-D-ribosyltransferase, EC 2.4.2.1
   Phosphate + Inosine <-> Ribose 1-phosphate + HYXN  (cytosol)
   Genes: NP_416902.1 or NP_417084.1 or NP_418801.1

8. Deoxyinosine:orthophosphate ribosyltransferase, EC 2.4.2.2, 2.4.2.4
   Phosphate + Deoxyinosine <-> HYXN + deoxyribose-1-phosphate  (cytosol)
   Genes: NP_416902.1 or NP_417084.1 or NP_418799.1 or NP_418801.1

9. deoxyuridine:orthophosphate 2-deoxy-D-ribosyltransferase, EC 2.4.2.2, 2.4.2.4
   Phosphate + Deoxyuridine <-> Uracil + deoxyribose-1-phosphate  (cytosol)
   Genes: NP_416902.1 or NP_417084.1 or NP_418799.1 or NP_418801.1

10. purine-nucleoside:phosphate ribosyltransferase, EC 2.4.2.1
   Phosphate + Nebularine <-> Ribose 1-phosphate + Purine  (cytosol)
   Genes: NP_416902.1 or NP_417084.1 or NP_418801.1

11. N-Ribosylnicotinamide:orthophosphate ribosyltransferase, EC 2.4.2.1
   Phosphate + N-Ribosylnicotinamide -> H+ + Ribose 1-phosphate + Nicotinamide  (cytosol)
   Genes: NP_416902.1 or NP_417084.1 or NP_418801.1

12. Nicotinate D-ribonucleoside:orthophosphate ribosyltransferase, EC 2.4.2.1
   Phosphate + Nicotinate D-ribonucleoside -> H+ + Ribose 1-phosphate + Niacin  (cytosol)
   Genes: NP_416902.1 or NP_417084.1 or NP_418801.1

13. Xanthosine:orthophosphate ribosyltransferase, EC 2.4.2.1
   Phosphate + Xanthosine -> Ribose 1-phosphate + XAN  (cytosol)
   Genes: NP_416902.1 or NP_417084.1 or NP_418801.1

14. 1-(5'-Phosphoribosyl)-5-amino-4-imidazolecarboxamide:pyrophosphate phosphoribosyltransferase, EC 2.4.2.7
   PRPP + 5-Amino-4-imidazolecarboxyamide -> PPi + H+ + AICAR  (cytosol)
   Genes: NP_415002.1

15. adenine phosphoribosyltransferase, EC 2.4.2.7
   PPi + H+ + AICAR <-> PRPP + C04051  (cytosol)
   Genes: NP_415002.1